One subsystem of Path2Models BMID000000141047, a genome-scale metabolic model of Bifidobacterium bifidum (strain PRL2010): 4 reactions and 2 genes.
The model assigns no subsystems; reactions are grouped by the KEGG pathway of their KEGG reaction, so a group may be only a fragment of its pathway. Arrows are two-way because the pipeline did not curate directions.

reaction | equation | compartment | EC | gene rule | PMID
Biotinyl-5'-AMP:apo-[carboxylase] ligase (AMP-forming) | H(+) + AMP + Holo-[carboxylase] <-> biotinyl-5'-AMP + Apo-[carboxylase] | intracellular | 6.3.4.10, 6.3.4.11, 6.3.4.15, 6.3.4.9 | BBPR_1642 | -
biotin:CoA ligase (AMP-forming) | H(+) + ATP + biotin <-> diphosphate(3-) + biotinyl-5'-AMP | intracellular | 6.2.1.11, 6.3.4.10, 6.3.4.11, 6.3.4.15, 6.3.4.9 | BBPR_1642 | -
3-hydroxyglutaryl-[acp]-methyl-ester:NADP+ oxidoreductase | H(+) + NADPH + 3-Ketoglutaryl-[acp] methyl ester <-> NADP(+) + 3-Hydroxyglutaryl-[acp] methyl ester | intracellular | 1.1.1.100 | BBPR_0231 | -
3-hydroxypimeloyl-[acp]-methyl-ester:NADP+ oxidoreductase | H(+) + NADPH + 3-Ketopimeloyl-[acp] methyl ester <-> NADP(+) + 3-Hydroxypimeloyl-[acp] methyl ester | intracellular | 1.1.1.100 | BBPR_0231 | -

Genes: BBPR_1642, BBPR_0231

Subsystem: Biotin metabolism